Diaphorobacter-nitroreducens (paromita98/RECONSTRUCTION-OF-GENOME-SCALE-METABOLIC-MODEL): glycolate and glyoxylate degradation I
Organism: Diaphorobacter nitroreducens
6 reactions and 4 genes.

- Glycolate + Ubiquinone-8 → Glyoxalate + Ubiquinol-8 in the cytosol. Glycolate oxidase (EC 1.1.99.14), encoded by NZ_CP016278_1_3042145_3040916 and NZ_CP016278_1_3044060_3042978.
- H+ + 2 Glyoxalate → CO2 + Tartronate semialdehyde in the cytosol. glyoxylate carboxy-lyase (dimerizing; tartronate-semialdehyde-forming) (EC 4.1.1.47), encoded by NZ_CP016278_1_758630_760402. KEGG R00013; MetaNetX MNXR100303.
- H+ + Tartronate semialdehyde + NADH → NAD + Glycerate in the cytosol. (R)-Glycerate:NAD+ oxidoreductase (EC 1.1.1.60), no gene assigned. KEGG R01745; MetaNetX MNXR100682.
- ATP + Glycerate → H+ + ADP + 2-Phospho-D-glycerate in the cytosol. ATP:(R)-glycerate 2-phosphotransferase (EC 2.7.1.165), encoded by NZ_CP016278_1_2099935_2098640. KEGG R08572; MetaNetX MNXR100329.
- H+ + Tartronate semialdehyde + NADPH → NADP + Glycerate in the cytosol. (R)-Glycerate:NADP+ oxidoreductase (EC 1.1.1.60), no gene assigned. KEGG R01747; MetaNetX MNXR107151.
- H+ + FAD + Glycolate → Glyoxalate + FADH2 in the cytosol. Glycolate:(FAD) 2-oxidoreductase (EC 1.1.99.14), encoded by NZ_CP016278_1_3042145_3040916 and NZ_CP016278_1_3044060_3042978.

Genes: NZ_CP016278_1_758630_760402, NZ_CP016278_1_2099935_2098640, NZ_CP016278_1_3042145_3040916, NZ_CP016278_1_3044060_3042978